# De Novo Triacylglycerol Biosynthesis TG(20:4(5Z,8Z,11Z,14Z)/22:2(13Z,16Z)/20:4(5Z,8Z,11Z,14Z)) (SMP0024885, PW025760)

Organism: Homo sapiens
Category: Metabolite Pathway / Metabolic

## Summary
A triglyceride (TG, triacylglycerol, TAG, or triacylglyceride) is an ester derived from glycerol and three fatty acids. Triglycerides are the main constituents of body fat in humans and other animals, as well as vegetable fat. They are also present in the blood to enable the bidirectional transference of adipose fat and blood glucose from the liver, and are a major component of human skin oils. (Wikipedia) De novo biosynthesis of triglycerides is also known as the phosphatidic acid pathway, and it is mainly associated with the liver and adipose tissue. All membrane-localized enzymes are coloured dark green in the image. First, dihydroxyacetone phosphate (or glycerone phosphate) from glycolysis is used by the cytosolic enzyme glycerol-3-phosphate dehydrogenase [NAD(+)] to synthesize sn-glycerol 3-phosphate. Second, the mitochondrial outer membrane enzyme glycerol-3-phosphate acyltransferase esterifies an acyl-group to the sn-1 position of sn-glycerol 3-phosphate to form 1-acyl-sn-glycerol 3-phosphate (lysophosphatidic acid or LPA). The next three steps are localized to the endoplasmic reticulum membrane. The enzyme 1-acyl-sn-glycerol-3-phosphate acyltransferase converts LPA into phosphatidic acid (1,2-diacyl-sn-glycerol 3-phosphate) by esterifying an acyl-group to the sn-2 position of the glycerol backbone. Next, magnesium-dependent phosphatidate phosphatase catalyzes the conversion of phosphatidic acid into diacylglycerol. Last, the enzyme diacylglycerol O-acyltransferase synthesizes triacylglycerol from diacylglycerol and a fatty acyl-CoA.

## Reactions
1. NADH + Dihydroxyacetone phosphate + Hydrogen Ion => NAD + Glycerol 3-phosphate; catalyst: Glycerol-3-phosphate dehydrogenase [NAD(+)], cytoplasmic (GPD1)
2. Arachidonyl-CoA + Glycerol 3-phosphate => Coenzyme A + LPA(20:4(5Z,8Z,11Z,14Z)/0:0); catalyst: Glycerol-3-phosphate acyltransferase 1, mitochondrial (GPAM)
3. LPA(20:4(5Z,8Z,11Z,14Z)/0:0) + Docosadienoyl-CoA => Coenzyme A + PA(20:4(5Z,8Z,11Z,14Z)/22:2(13Z,16Z)); catalyst: 1-acyl-sn-glycerol-3-phosphate acyltransferase alpha (AGPAT1)
4. Water + PA(20:4(5Z,8Z,11Z,14Z)/22:2(13Z,16Z)) => DG(20:4(5Z,8Z,11Z,14Z)/22:2(13Z,16Z)/0:0) + Phosphate; catalyst: Phosphatidate phosphatase LPIN1 (LPIN1)
5. DG(20:4(5Z,8Z,11Z,14Z)/22:2(13Z,16Z)/0:0) + Arachidonyl-CoA => Coenzyme A + TG(20:4(5Z,8Z,11Z,14Z)/22:2(13Z,16Z)/20:4(5Z,8Z,11Z,14Z)); catalyst: Diacylglycerol O-acyltransferase 1 (DGAT1)

## Linked pathways
Glycolysis via Dihydroxyacetone phosphate

## Proteins
Glycerol-3-phosphate acyltransferase 1, mitochondrial (GPAM, Q9HCL2); Glycerol-3-phosphate dehydrogenase [NAD(+)], cytoplasmic (GPD1, P21695); 1-acyl-sn-glycerol-3-phosphate acyltransferase alpha (AGPAT1, Q99943); Diacylglycerol O-acyltransferase 1 (DGAT1, O75907); Phosphatidate phosphatase LPIN1 (LPIN1, Q14693)

## Metabolites
Arachidonyl-CoA; Coenzyme A; DG(20:4(5Z,8Z,11Z,14Z)/22:2(13Z,16Z)/0:0); Dihydroxyacetone phosphate; Docosadienoyl-CoA; Glycerol 3-phosphate; Hydrogen Ion; LPA(20:4(5Z,8Z,11Z,14Z)/0:0); NAD; NADH; PA(20:4(5Z,8Z,11Z,14Z)/22:2(13Z,16Z)); Phosphate; TG(20:4(5Z,8Z,11Z,14Z)/22:2(13Z,16Z)/20:4(5Z,8Z,11Z,14Z)); Water

## References
PMID 18238778, PMID 21873652, PMID 16214399, PMID 8944226, PMID 24549054, PMID 7772607, PMID 14702039, PMID 17974005